One subsystem of Path2Models BMID000000142749, a genome-scale metabolic model of Aciduliprofundum sp. (strain MAR08-339): 2 reactions and 2 genes.
The model assigns no subsystems; reactions are grouped by the KEGG pathway of their KEGG reaction, so a group may be only a fragment of its pathway. Arrows are two-way because the pipeline did not curate directions.

1. acetyl-CoA:acetoacetyl-CoA C-acetyltransferase (thioester-hydrolysing, carboxymethyl-forming), EC 2.3.3.10, 4.1.3.5
   H(+) + CoA + (3S)-3-hydroxy-3-methylglutaryl-CoA(5-) <-> acetoacetyl-CoA(4-) + H2O + acetyl-CoA(4-)  (intracellular)
   Genes: ACIM339_RS03480
   KEGG R01978

2. Acetyl-CoA:acetyl-CoA C-acetyltransferase, EC 2.3.1.16, 2.3.1.9
   CoA + acetoacetyl-CoA(4-) <-> 2 acetyl-CoA(4-)  (intracellular)
   Genes: ACIM339_RS03475
   KEGG R00238

Genes: ACIM339_RS03475, ACIM339_RS03480

Subsystem: Synthesis and degradation of ketone bodies